Galactose metabolism in Gardnerella vaginalis
Subsystem of 2702.152 (emmamglass/bacterialvaginosis_interactions), a genome-scale metabolic model of Gardnerella vaginalis. It holds 15 reactions and 18 genes.
The model file names no subsystems; reactions are grouped by the subsystem or pathway that their identifiers have in BiGG, VMH, KEGG or MetaCyc, so a group may be only a fragment of its pathway.
The model names genes by KEGG entries, such as con:TQ29_09885. These are probably homologs, not this organism's own genes.

1. 4-epimerase (rxn38829_c), EC 5.1.3.2
   UDP-glucose <-> UDP-galactose  (cytosol)
   Genes: con:TQ29_09885 or gvg:HMPREF0421_21174

2. UDP-D-galactopyranose furanomutase (rxn00358_c), EC 5.4.99.9
   UDP-galactose <-> UDP-D-galacto-1,4-furanose  (cytosol)
   Genes: lacy:A4V08_23345 or gvg:HMPREF0421_20414

3. UDPglucose:alpha-D-galactose-1-phosphate uridylyltransferase (rxn00701_c), EC 2.7.7.12
   D-Galactose 1-phosphate + UDP-glucose <-> UDP-galactose + Glucose-1-phosphate  (cytosol)
   Genes: gvg:HMPREF0421_21097 or gvg:HMPREF0421_21183

4. Lactose galactohydrolase (rxn35560_c), EC 3.2.1.108
   beta-Lactose + H2O <-> beta D-Galactose + ALPHA-D-GLUCOSE  (cytosol)
   Genes: tit:Thit_0052 or alus:STSP2_02529 or lrs:PX52LOC_03356 or gvh:HMPREF9231_1385 or bbp:BBPR_0482

5. Melibiose Galactohydrolase (rxn15139_c), EC 3.2.1.22
   Melibiose + H2O <-> alpha-D-Galactose + ALPHA-D-GLUCOSE  (cytosol)
   Genes: bcor:BCOR_0138

6. R06070 (rxn38342_c), EC 3.2.1.-, 3.2.1.22
   Melitose + H2O <-> Sucrose + alpha-D-Galactose  (cytosol)
   Genes: bcor:BCOR_0138

7. Sucrose Alpha-Glucohydrolase (rxn33488_c), EC 3.2.1.10, 3.2.1.20, 3.2.1.26
   H2O + Sucrose <-> D-Fructose + ALPHA-D-GLUCOSE  (cytosol)
   Genes: ane:AN27039_2097 or gwc:GWCH70_0704 or bfr:BF1397 or gvg:HMPREF0421_20204

8. R03634 (rxn38341_c), EC 3.2.1.22
   Stachyose + H2O <-> Melitose + alpha-D-Galactose  (cytosol)
   Genes: bcor:BCOR_0138

9. Manninotriose Galactohydrolase (rxn34778_c), EC 3.2.1.22
   Manninotriose + H2O <-> Galactose + Melibiose  (cytosol)
   Genes: bcor:BCOR_0138

10. Galactosylglycerol Galactohydrolase (rxn34772_c), EC 3.2.1.22
   Galactosylglycerol + H2O <-> Glycerol + Galactose  (cytosol)
   Genes: bcor:BCOR_0138

11. Melibiitol Galactohydrolase (rxn34777_c), EC 3.2.1.22
   Melibiitol + H2O <-> Sorbitol + Galactose  (cytosol)
   Genes: bcor:BCOR_0138

12. Epimelibiose Galactohydrolase (rxn34769_c), EC 3.2.1.22
   Epimelibiose + H2O <-> D-Mannose + Galactose  (cytosol)
   Genes: bcor:BCOR_0138

13. 3-O-Alpha-D-Galactosyl-1D-Myo-Inositol Galactohydrolase (rxn34779_c), EC 3.2.1.22
   Galactinol + H2O <-> L-Inositol + Galactose  (cytosol)
   Genes: bcor:BCOR_0138

14. ATP:D-galactose 1-phosphotransferase (rxn34770_c), EC 2.7.1.6
   ATP + Galactose <-> ADP + H+ + D-Galactose 1-phosphate  (cytosol)
   Genes: gvg:HMPREF0421_21182

15. Protein-N(pai)-phosphohistidine:sugar N(pai)-phosphotransferase (rxn15459_c), EC 2.7.1.69
   beta-Lactose + Protein N-pros-phosphohistidine <-> Lactose-6-phosphate + Protein histidine  (cytosol)
   Genes: erm:EYR00_14535